# Biosynthesis of secondary metabolites - Streptomyces changanensis (part 2 of 3)
KEGG pathway schg01110
Organism: Streptomyces changanensis (Prokaryotes > Bacteria > Actinomycetota > Streptomyces)
The steps and any description are KEGG's general ones. This genome's genes are matched to them by orthology.

Trehalose biosynthesis, D-glucose-1P => trehalose (module M00565, partly present):
(5) Maltodextrin <=> 1-alpha-D-[(1->4)-alpha-D-Glucosyl](n-1)-alpha-D-glucopyranoside (R01824, EC 5.4.99.15). Catalysed by (1->4)-alpha-D-glucan 1-alpha-D-glucosylmutase: treY (NRO40_23790).
(6) 1-alpha-D-[(1->4)-alpha-D-Glucosyl](n-1)-alpha-D-glucopyranoside <=> alpha,alpha-Trehalose. 1-alpha-D-[(1->4)-alpha-D-Glucosyl](n-1)-alpha-D-glucopyranoside + H2O <=> alpha,alpha-Trehalose + Maltodextrin (R11256, EC 3.2.1.141). Catalysed by maltooligosyltrehalose trehalohydrolase: treZ (NRO40_23780).

Phenylalanine biosynthesis, chorismate => phenylpyruvate => phenylalanine (module M00024, partly present):
(1) Chorismate <=> Prephenate (R01715, EC 5.4.99.5). Catalysed by chorismate mutase: NRO40_06740; chorismate mutase: NRO40_18290.
(2) Prephenate <=> Phenylpyruvate. Prephenate <=> Phenylpyruvate + H2O + CO2 (R01373, EC 4.2.1.51). Catalysed by prephenate dehydratase: pheA (NRO40_15250).
(3) Phenylpyruvate <=> L-Phenylalanine. L-Phenylalanine + 2-Oxoglutarate <=> Phenylpyruvate + L-Glutamate (R00694, EC 2.6.1.1, 2.6.1.9). Catalysed by aspartate aminotransferase: NRO40_17810; aspartate aminotransferase: NRO40_24815; histidinol-phosphate aminotransferase: cobC, NRO40_06875, NRO40_09980, hisC, NRO40_23655.

dTDP-L-mycarose biosynthesis (module M00798, partly present):
(1) dTDP-4-oxo-6-deoxy-D-glucose <=> dTDP-3,4-dioxo-2,6-dideoxy-D-glucose. dTDP-4-oxo-6-deoxy-D-glucose <=> dTDP-3,4-dioxo-2,6-dideoxy-D-glucose + H2O (R05518, EC 4.2.1.159). Catalysed by dTDP-4-dehydro-6-deoxy-alpha-D-glucopyranose 2,3-dehydratase: NRO40_12710.
(2) dTDP-3,4-dioxo-2,6-dideoxy-D-glucose <=> dTDP-4-oxo-2,6-dideoxy-D-allose. Reaction R11051. No gene is listed for this step.
(3) dTDP-4-oxo-2,6-dideoxy-D-allose <=> dTDP-3-methyl-4-oxo-2,6-dideoxy-D-glucose. Reaction R08933. No gene is listed for this step.
(4) dTDP-3-methyl-4-oxo-2,6-dideoxy-D-glucose <=> dTDP-3-methyl-4-oxo-2,6-dideoxy-L-allose (R08934, EC 5.1.3.-). Catalysed by 5-epimerase: NRO40_12720, NRO40_12765.
(5) dTDP-3-methyl-4-oxo-2,6-dideoxy-L-allose <=> dTDP-L-mycarose. dTDP-3-methyl-4-oxo-2,6-dideoxy-L-allose + NADPH + H+ <=> dTDP-L-mycarose + NADP+ (R06436, EC 1.1.1.-). Catalysed by dTDP-4-keto-6-deoxy-L-hexose 4-reductase: NRO40_12715.

dTDP-L-megosamine biosynthesis (module M00800, partly present):
(1) dTDP-4-oxo-6-deoxy-D-glucose <=> dTDP-3,4-dioxo-2,6-dideoxy-D-glucose. Reaction R05518 (NRO40_12710), as in step 1 of module M00798.
(2) dTDP-3,4-dioxo-2,6-dideoxy-D-glucose <=> dTDP-3-amino-2,3,6-trideoxy-4-keto-D-glucose. dTDP-3,4-dioxo-2,6-dideoxy-D-glucose + L-Glutamate <=> dTDP-3-amino-2,3,6-trideoxy-4-keto-D-glucose + 2-Oxoglutarate (R06631, EC 2.6.1.-). Catalysed by dTDP-3-amino-2,3,6-trideoxy-4-keto-D-glucose/dTDP-3-amino-3,4,6-trideoxy-alpha-D-glucose/dTDP-2,6-dideoxy-D-kanosamine transaminase: NRO40_12725.
(3) dTDP-3-amino-2,3,6-trideoxy-4-keto-D-glucose <=> dTDP-3-N,N-dimethylamino-2,3,6-trideoxy-4-keto-D-glucose. Reaction R11045. No gene is listed for this step.
(4) dTDP-3-N,N-dimethylamino-2,3,6-trideoxy-4-keto-D-glucose <=> dTDP-3-N,N-dimethylamino-4-oxo-2,3,6-trideoxy-L-allose (R11046, EC 5.1.3.-). Catalysed by 5-epimerase: NRO40_12720, NRO40_12765.
(5) dTDP-3-N,N-dimethylamino-4-oxo-2,3,6-trideoxy-L-allose <=> dTDP-L-megosamine. Reaction R11047. No gene is listed for this step.

Ergothioneine biosynthesis, bacteria, histidine => ergothioneine (module M01062, partly present):
(1) L-Glutamate + L-Cysteine => gamma-L-Glutamyl-L-cysteine. ATP + L-Glutamate + L-Cysteine <=> ADP + Orthophosphate + gamma-L-Glutamyl-L-cysteine (R00894, EC 6.3.2.2). Catalysed by glutamate---cysteine ligase: egtA (NRO40_27265).
(2) New starting compound: L-Histidine => Hercynine. L-Histidine + 3 S-Adenosyl-L-methionine + H+ <=> Hercynine + 3 S-Adenosyl-L-homocysteine (R01169, EC 2.1.1.44). Catalysed by L-histidine Nalpha-methyltransferase: egtD (NRO40_27250).
(3) gamma-L-Glutamyl-L-cysteine + Hercynine => gamma-L-Glutamyl-S-(hercyn-2-yl)-L-cysteine S-oxide. Hercynine + gamma-L-Glutamyl-L-cysteine + Oxygen <=> gamma-L-Glutamyl-S-(hercyn-2-yl)-L-cysteine S-oxide + H2O (R11013, EC 1.14.99.50). Catalysed by gamma-glutamyl hercynylcysteine S-oxide synthase: egtB (NRO40_27260).
(4) gamma-L-Glutamyl-S-(hercyn-2-yl)-L-cysteine S-oxide => S-(Hercyn-2-yl)-L-cysteine S-oxide. gamma-L-Glutamyl-S-(hercyn-2-yl)-L-cysteine S-oxide + H2O <=> S-(Hercyn-2-yl)-L-cysteine S-oxide + L-Glutamate (R11021, EC 3.5.1.118). Catalysed by gamma-glutamyl hercynylcysteine S-oxide hydrolase: egtC (NRO40_27255).
(5) S-(Hercyn-2-yl)-L-cysteine S-oxide => Ergothioneine. Reaction R11023. No gene is listed for this step.

Zeaxanthin biosynthesis, lycopene => beta-carotene => zeaxanthin (module M01045, partly present):
(1) Lycopene <=> gamma-Carotene (R05341, EC 5.5.1.19). Catalysed by lycopene beta-cyclase: NRO40_28365.
(2) gamma-Carotene <=> beta-Carotene (R03824, EC 5.5.1.19). Catalysed by lycopene beta-cyclase: NRO40_28365.
(3) beta-Carotene <=> beta-Cryptoxanthin. Reaction R07558. No gene is listed for this step.
(4) beta-Cryptoxanthin <=> Zeaxanthin. Reaction R07559. No gene is listed for this step.

Further reactions:
  7,9,12-Octaketide intermediate 3 <=> Octaketide bicyclic intermediate. 7,9,12-Octaketide intermediate 3 <=> Octaketide bicyclic intermediate + H2O (R09305, EC 4.-.-.-). Catalysed by cyclase: NRO40_05270.
  3-Oxo-OPC8-CoA <=> OPC6-CoA. OPC6-CoA + Acetyl-CoA <=> CoA + 3-Oxo-OPC8-CoA (R07891, EC 2.3.1.16). Catalysed by acetyl-CoA acyltransferase: NRO40_23525.
  3-Oxo-OPC6-CoA <=> OPC4-CoA. OPC4-CoA + Acetyl-CoA <=> CoA + 3-Oxo-OPC6-CoA (R07895, EC 2.3.1.16). Catalysed by acetyl-CoA acyltransferase: NRO40_23525.
  3-Oxo-OPC4-CoA <=> (+)-7-Isojasmonic acid CoA. (+)-7-Isojasmonic acid CoA + Acetyl-CoA <=> CoA + 3-Oxo-OPC4-CoA (R07899, EC 2.3.1.16). Catalysed by acetyl-CoA acyltransferase: NRO40_23525.
  Phytyl diphosphate + Homogentisate <=> 2-Methyl-6-phytylquinol. Phytyl diphosphate + Homogentisate <=> 2-Methyl-6-phytylquinol + Diphosphate + CO2 (R07500, EC 2.5.1.115). Catalysed by homogentisate phytyltransferase / homogentisate geranylgeranyltransferase: NRO40_23435.
  Geranylgeranyl diphosphate + Homogentisate <=> 6-Geranylgeranyl-2-methylbenzene-1,4-diol. Geranylgeranyl diphosphate + Homogentisate <=> Diphosphate + 6-Geranylgeranyl-2-methylbenzene-1,4-diol + CO2 (R10708, EC 2.5.1.116). Catalysed by homogentisate phytyltransferase / homogentisate geranylgeranyltransferase: NRO40_23435.
  Acetyl-CoA <=> Acetoacetyl-CoA. 2 Acetyl-CoA <=> CoA + Acetoacetyl-CoA (R00238, EC 2.3.1.16, 2.3.1.9). Catalysed by acetyl-CoA C-acetyltransferase: NRO40_11795, NRO40_20800, NRO40_25245; acetyl-CoA acyltransferase: NRO40_23525.
  trans-Anhydromevalonate 5-phosphate <=> Isopentenyl phosphate. trans-Anhydromevalonate 5-phosphate <=> Isopentenyl phosphate + CO2 (R12895, EC 4.1.1.126). Catalysed by flavin prenyltransferase: NRO40_17335.
  Calicheamicinone <=> Calicheamicin T0. dTDP-4-hydroxyamino-4,6-dideoxy-alpha-D-glucose + Calicheamicinone <=> dTDP + Calicheamicin T0 (R11417, EC 2.4.1.-). Catalysed by calicheamicinone 4-hydroxyamino-4,6-dideoxy-alpha-D-glucosyltransferase: NRO40_12770.
  2-Phosphoglycolate <=> Glycolate. 2-Phosphoglycolate + H2O <=> Glycolate + Orthophosphate (R01334, EC 3.1.3.18). Catalysed by phosphoglycolate phosphatase: NRO40_12660, NRO40_13275.
  Glycolate + Oxygen <=> Glyoxylate + Hydrogen peroxide (R00475, EC 1.1.3.15). Catalysed by glycolate dehydrogenase FAD-linked subunit: NRO40_10895.
  Hydrogen peroxide <=> Oxygen. 2 Hydrogen peroxide <=> Oxygen + 2 H2O (R00009, EC 1.11.1.6). Catalysed by catalase: NRO40_01805, NRO40_19945, NRO40_23530, NRO40_24370.
  Glycine <=> L-Serine. 5,10-Methylenetetrahydrofolate + Glycine + H2O <=> Tetrahydrofolate + L-Serine (R00945, EC 2.1.2.1). Catalysed by glycine hydroxymethyltransferase: NRO40_18550, NRO40_20645, NRO40_21090.
  Glycine <=> Ammonia. Glycine + Tetrahydrofolate + NAD+ <=> 5,10-Methylenetetrahydrofolate + Ammonia + CO2 + NADH + H+ (R01221, EC 1.4.1.27). Catalysed by glycine cleavage system P protein (glycine dehydrogenase): gcvP (NRO40_03715); dihydrolipoyl dehydrogenase: lpdA (NRO40_07520), lpdA (NRO40_15235); glycine cleavage system T protein (aminomethyltransferase): gcvT (NRO40_21100); glycine cleavage system H protein: gcvH (NRO40_21095).
  Demethylmenaquinol <=> Menaquinol. Demethylmenaquinol + S-Adenosyl-L-methionine <=> Menaquinol + S-Adenosyl-L-homocysteine (R09736, EC 2.1.1.163). Catalysed by demethylmenaquinone methyltransferase / 2-methoxy-6-polyprenyl-1,4-benzoquinol methylase: NRO40_17505.
  4-Hydroxybenzoate + all-trans-Polyprenyl diphosphate <=> 4-Hydroxy-3-polyprenylbenzoate. all-trans-Polyprenyl diphosphate + 4-Hydroxybenzoate <=> 4-Hydroxy-3-polyprenylbenzoate + Diphosphate (R05000, EC 2.5.1.39). Catalysed by 4-hydroxybenzoate polyprenyltransferase: NRO40_17325.
  4-Hydroxy-3-polyprenylbenzoate <=> 2-Polyprenylphenol. 2-Polyprenylphenol + CO2 <=> 4-Hydroxy-3-polyprenylbenzoate (R04985, EC 4.1.1.98). Catalysed by 4-hydroxy-3-polyprenylbenzoate decarboxylase: NRO40_17315; flavin prenyltransferase: NRO40_17335.
  2-Methoxy-6-all-trans-polyprenyl-1,4-benzoquinol <=> 5-Methoxy-2-methyl-3-(all-trans-polyprenyl)benzene-1,4-diol. S-Adenosyl-L-methionine + 2-Methoxy-6-all-trans-polyprenyl-1,4-benzoquinol <=> S-Adenosyl-L-homocysteine + 5-Methoxy-2-methyl-3-(all-trans-polyprenyl)benzene-1,4-diol (R09737, EC 2.1.1.201). Catalysed by demethylmenaquinone methyltransferase / 2-methoxy-6-polyprenyl-1,4-benzoquinol methylase: NRO40_17505.
  D-Fructose 6-phosphate <=> D-Mannose 6-phosphate. D-Mannose 6-phosphate <=> D-Fructose 6-phosphate (R00772, EC 5.3.1.8). Catalysed by mannose-6-phosphate isomerase: manA (NRO40_11355), manA (NRO40_23050).
  D-Mannose 6-phosphate <=> D-Mannose 1-phosphate (R01818, EC 5.4.2.8). Catalysed by phosphomannomutase: NRO40_11375, NRO40_18870; mannose-1-phosphate guanylyltransferase / phosphomannomutase: NRO40_03765.
  D-Mannose 1-phosphate <=> GDP-mannose. GTP + D-Mannose 1-phosphate <=> Diphosphate + GDP-mannose (R00885, EC 2.7.7.13). Catalysed by mannose-1-phosphate guanylyltransferase: NRO40_11425; mannose-1-phosphate guanylyltransferase / phosphomannomutase: NRO40_03765.
  Anthraniloyl-CoA <=> 2-Methylquinolin-4-ol. Anthraniloyl-CoA + 2 Malonyl-CoA <=> 2-Methylquinolin-4-ol + 3 CO2 + 3 CoA (R12049, EC 2.3.1.-). Catalysed by acyl carrier protein: NRO40_00650, NRO40_08680, NRO40_09940, NRO40_22970.
  Indoleglycerol phosphate <=> Indole. Indoleglycerol phosphate <=> Indole + D-Glyceraldehyde 3-phosphate (R02340, EC 4.2.1.20). Catalysed by tryptophan synthase alpha chain: trpA; tryptophan synthase beta chain: trpB.
  L-Methionine <=> S-Adenosyl-L-methionine. Orthophosphate + Diphosphate + S-Adenosyl-L-methionine <=> ATP + L-Methionine + H2O (R00177, EC 2.5.1.6). Catalysed by S-adenosylmethionine synthetase: metK (NRO40_04185).
  L-4-Hydroxyphenylglycine + L-Arginine + L-Serine <=> Nocardicin G. 5 ATP + 3 L-4-Hydroxyphenylglycine + L-Arginine + L-Serine + H2O <=> 5 AMP + 5 Diphosphate + Nocardicin G + L-4-Hydroxyphenylglycyl-L-arginine (R10880). Catalysed by MbtH protein: NRO40_22775.
  O-Phospho-L-serine <=> N-[(2S)-2-Amino-2-carboxyethyl]-L-glutamate. O-Phospho-L-serine + L-Glutamate <=> N-[(2S)-2-Amino-2-carboxyethyl]-L-glutamate + Orthophosphate (R11705, EC 2.5.1.140). Catalysed by N-(2-amino-2-carboxyethyl)-L-glutamate synthase: NRO40_29490.
  Phosphoenolpyruvate <=> 3-Phosphonopyruvate (R00661, EC 5.4.2.9). Catalysed by phosphoenolpyruvate phosphomutase: NRO40_23745.
  gamma-L-Glutamyl-L-propargylglycine <=> L-gamma-Glutamyl-(3R)-L-beta-ethynylserine. gamma-L-Glutamyl-L-propargylglycine + 2-Oxoglutarate + Oxygen <=> L-gamma-Glutamyl-(3R)-L-beta-ethynylserine + Succinate + CO2 (R12411, EC 1.14.11.-). Catalysed by L-gamma-glutamyl-L-propargylglycine hydroxylase: NRO40_12865.
  dTDP-4-oxo-2,6-dideoxy-D-allose <=> dTDP-4-oxo-2,6-dideoxy-L-mannose (R06433, EC 5.1.3.-). Catalysed by 5-epimerase: NRO40_12720, NRO40_12765.
  L-Aspartate <=> (2S)-2-Nitrobutanedioate. L-Aspartate + 3 NADPH + 3 H+ + 3 Oxygen <=> (2S)-2-Nitrobutanedioate + 3 NADP+ + 4 H2O (R12907, EC 1.14.13.248). Catalysed by L-aspartate N-monooxygenase (nitrosuccinate-forming): NRO40_08135.
  dTDP-3-oxo-4,6-dideoxy-D-glucose <=> dTDP-3-amino-3,4,6-trideoxy-D-glucose. dTDP-3-oxo-4,6-dideoxy-D-glucose + L-Glutamate <=> dTDP-3-amino-3,4,6-trideoxy-D-glucose + 2-Oxoglutarate (R06426, EC 2.6.1.106). Catalysed by dTDP-3-amino-2,3,6-trideoxy-4-keto-D-glucose/dTDP-3-amino-3,4,6-trideoxy-alpha-D-glucose/dTDP-2,6-dideoxy-D-kanosamine transaminase: NRO40_12725.
  dTDP-3-oxo-2,6-dideoxy-D-glucose <=> dTDP-2,6-dideoxy-D-kanosamine (R08928). Catalysed by dTDP-3-amino-2,3,6-trideoxy-4-keto-D-glucose/dTDP-3-amino-3,4,6-trideoxy-alpha-D-glucose/dTDP-2,6-dideoxy-D-kanosamine transaminase: NRO40_12725.
  delta-Carotene <=> alpha-Carotene (R06962, EC 5.5.1.19). Catalysed by lycopene beta-cyclase: NRO40_28365.
  Fe-coproporphyrin III <=> Heme. Fe-coproporphyrin III + 2 Hydrogen peroxide <=> Heme + 2 CO2 + 4 H2O (R11522, EC 1.3.98.5). Catalysed by hydrogen peroxide-dependent heme synthase: NRO40_23575.
  L-Arogenate <=> L-Phenylalanine. L-Arogenate <=> L-Phenylalanine + H2O + CO2 (R00691, EC 4.2.1.51). Catalysed by prephenate dehydratase: pheA.
  O-Acetyl-L-serine + Hydrogen sulfide <=> L-Cysteine. O-Acetyl-L-serine + Hydrogen sulfide <=> L-Cysteine + Acetate (R00897, EC 2.5.1.47). Catalysed by cysteine synthase: NRO40_00085, NRO40_02795, NRO40_26870.
  Cadaverine => N-Hydroxycadaverine. Cadaverine + FADH2 + Oxygen <=> N-Hydroxycadaverine + FAD + H2O (R13598, EC 1.14.13.-). Catalysed by putrescine/cadaverine/1,3-diaminopropane N-hydroxylase: NRO40_06730, NRO40_10265, NRO40_24140.
  trans,trans-Farnesyl diphosphate <=> di-trans,poly-cis-Undecaprenyl diphosphate. trans,trans-Farnesyl diphosphate + 8 Isopentenyl diphosphate <=> di-trans,poly-cis-Undecaprenyl diphosphate + 8 Diphosphate (R06447, EC 2.5.1.31). Catalysed by undecaprenyl diphosphate synthase: uppS (NRO40_00260), NRO40_09050.
  trans,trans-Farnesyl diphosphate <=> (1E,4S,5E,7R)-Germacra-1(10),5-dien-11-ol. trans,trans-Farnesyl diphosphate + H2O <=> (1E,4S,5E,7R)-Germacra-1(10),5-dien-11-ol + Diphosphate (R07647, EC 4.2.3.22). Catalysed by germacradienol/geosmin synthase: NRO40_01380.
  (1E,4S,5E,7R)-Germacra-1(10),5-dien-11-ol <=> Geosmin. (1E,4S,5E,7R)-Germacra-1(10),5-dien-11-ol + H2O <=> Geosmin + Acetone (R09487, EC 4.1.99.16). Catalysed by germacradienol/geosmin synthase: NRO40_01380.
  trans,trans-Farnesyl diphosphate <=> (+)-epi-Isozizaene. trans,trans-Farnesyl diphosphate <=> (+)-epi-Isozizaene + Diphosphate (R07830, EC 4.2.3.37). Catalysed by epi-isozizaene synthase: NRO40_27595.
  Acyl-carrier protein + Malonyl-CoA <=> Malonyl-[acyl-carrier protein]. Malonyl-CoA + Acyl-carrier protein <=> CoA + Malonyl-[acyl-carrier protein] (R01626, EC 2.3.1.39). Catalysed by [acyl-carrier-protein] S-malonyltransferase: NRO40_08670.
  Ultra-long-chain mono-unsaturated trans-2-enoyl-[acyl-carrier protein] <=> Ultra-long-chain mono-unsaturated acyl-[acyl-carrier protein]. Ultra-long-chain mono-unsaturated acyl-[acyl-carrier protein] + NAD+ <=> Ultra-long-chain mono-unsaturated trans-2-enoyl-[acyl-carrier protein] + NADH + H+ (R13269, EC 1.3.1.118). Catalysed by meromycolic acid enoyl-[acyl-carrier protein] reductase: fabI (NRO40_05865).
  Ultra-long-chain di-unsaturated trans-2-enoyl-[acyl-carrier protein] <=> Ultra-long-chain di-unsaturated acyl-[acyl-carrier protein]. Ultra-long-chain di-unsaturated acyl-[acyl-carrier protein] + NAD+ <=> Ultra-long-chain di-unsaturated trans-2-enoyl-[acyl-carrier protein] + NADH + H+ (R13273, EC 1.3.1.118). Catalysed by meromycolic acid enoyl-[acyl-carrier protein] reductase: fabI.
  Acetyl-CoA <=> Malonyl-CoA. ATP + Acetyl-CoA + HCO3- <=> ADP + Orthophosphate + Malonyl-CoA (R00742, EC 6.4.1.2). Catalysed by acetyl-CoA/propionyl-CoA/long-chain acyl-CoA carboxylase, biotin carboxylase, biotin carboxyl carrier protein: NRO40_18900.
  Acetaldehyde <=> Acetate. Acetaldehyde + NAD+ + H2O <=> Acetate + NADH + H+ (R00710, EC 1.2.1.3). Catalysed by aldehyde dehydrogenase (NAD+): NRO40_05350, NRO40_16695, NRO40_18830.
  Acetate <=> Acetyl-CoA. ATP + Acetate + CoA <=> AMP + Diphosphate + Acetyl-CoA (R00235, EC 6.2.1.1). Catalysed by acetyl-CoA synthetase: acs (NRO40_16310), NRO40_24345.
  Propanoyl-CoA + Acetyl-CoA <=> 2-Methylacetoacetyl-CoA. Propanoyl-CoA + Acetyl-CoA <=> CoA + 2-Methylacetoacetyl-CoA (R00927, EC 2.3.1.16). Catalysed by acetyl-CoA acyltransferase: NRO40_23525.
  cis-beta-D-Glucosyl-2-hydroxycinnamate <=> cis-2-Hydroxycinnamate. cis-beta-D-Glucosyl-2-hydroxycinnamate + H2O <=> cis-2-Hydroxycinnamate + D-Glucose (R04998, EC 3.2.1.21). Catalysed by beta-glucosidase: NRO40_01505, NRO40_02290, NRO40_08705, NRO40_25720; beta-glucosidase: NRO40_10455, NRO40_23060, NRO40_25290, NRO40_25695, NRO40_27345.
  Malonyl-CoA <=> Dodecanoyl-[acyl-carrier protein]. Malonyl-CoA + Acetyl-CoA <=> Dodecanoyl-[acyl-carrier protein] (R11671). Catalysed by 3-oxoacyl-[acyl-carrier protein] reductase: NRO40_00980, fabG (NRO40_03620), fabG (NRO40_05870), NRO40_05970, NRO40_12870; [acyl-carrier-protein] S-malonyltransferase: NRO40_08670.
  L-Aspartate <=> Oxaloacetate. L-Aspartate + 2-Oxoglutarate <=> Oxaloacetate + L-Glutamate (R00355, EC 2.6.1.1). Catalysed by aspartate aminotransferase: NRO40_17810; aspartate aminotransferase: NRO40_24815.
  Phosphoenolpyruvate + Glycerone <=> Pyruvate + Glycerone phosphate (R01012, EC 2.7.1.121). Catalysed by phosphoenolpyruvate---glycerone phosphotransferase subunit DhaK: dhaK (NRO40_01695).
  Glycerone phosphate <=> sn-Glycerol 1-phosphate. sn-Glycerol 1-phosphate + NAD+ <=> Glycerone phosphate + NADH + H+ (R05679, EC 1.1.1.261). Catalysed by glycerol-1-phosphate dehydrogenase [NAD(P)+]: NRO40_25395.
  Glycerone phosphate <=> sn-Glycerol 1-phosphate. sn-Glycerol 1-phosphate + NADP+ <=> Glycerone phosphate + NADPH + H+ (R05680, EC 1.1.1.261). Catalysed by glycerol-1-phosphate dehydrogenase [NAD(P)+]: NRO40_25395.
  Pyruvate <=> Phosphoenolpyruvate. ATP + Pyruvate <=> ADP + Phosphoenolpyruvate (R00200, EC 2.7.1.40). Catalysed by pyruvate kinase: pyk (NRO40_06715), pyk (NRO40_20900).
  Pyruvate <=> Acetyl-CoA. Pyruvate + CoA + NAD+ <=> Acetyl-CoA + CO2 + NADH + H+ (R00209, EC 1.2.1.104). Catalysed by pyruvate dehydrogenase E1 component: aceE (NRO40_07535), aceE (NRO40_08585); dihydrolipoyl dehydrogenase: lpdA; pyruvate dehydrogenase E2 component (dihydrolipoyllysine-residue acetyltransferase): sucB (NRO40_07525).
  Pyruvate <=> Acetyl-CoA. 2 Reduced ferredoxin + Acetyl-CoA + CO2 + 2 H+ <=> 2 Oxidized ferredoxin + Pyruvate + CoA (R01196, EC 1.2.7.11). Catalysed by 2-oxoglutarate/2-oxoacid ferredoxin oxidoreductase subunit alpha: NRO40_17655; 2-oxoglutarate/2-oxoacid ferredoxin oxidoreductase subunit beta: NRO40_17650.
  Oxaloacetate <=> Phosphoenolpyruvate. GTP + Oxaloacetate <=> GDP + Phosphoenolpyruvate + CO2 (R00431, EC 4.1.1.32). Catalysed by phosphoenolpyruvate carboxykinase (GTP): NRO40_19090.
  Oxaloacetate <=> Phosphoenolpyruvate. ITP + Oxaloacetate <=> IDP + Phosphoenolpyruvate + CO2 (R00726, EC 4.1.1.32). Catalysed by phosphoenolpyruvate carboxykinase (GTP): NRO40_19090.
  4-Coumarate <=> 4-Hydroxystyrene. 4-Coumarate <=> 4-Hydroxystyrene + CO2 (R02952, EC 4.1.1.102). Catalysed by flavin prenyltransferase: NRO40_17335.
  Dopamine <=> 3,4-Dihydroxyphenylacetaldehyde. Dopamine + H2O + Oxygen <=> 3,4-Dihydroxyphenylacetaldehyde + Ammonia + Hydrogen peroxide (R04300, EC 1.4.3.4). Catalysed by monoamine oxidase: NRO40_02565.
  L-Tyrosine <=> 3,4-Dihydroxy-L-phenylalanine. L-Tyrosine + Oxygen <=> 3,4-Dihydroxy-L-phenylalanine + H2O (R00731, EC 1.14.18.1). Catalysed by tyrosinase: NRO40_16485.
  L-Tyrosine <=> 3-(4-Hydroxyphenyl)pyruvate. L-Tyrosine + 2-Oxoglutarate <=> 3-(4-Hydroxyphenyl)pyruvate + L-Glutamate (R00734, EC 2.6.1.1, 2.6.1.9). Catalysed by aspartate aminotransferase: NRO40_17810; aspartate aminotransferase: NRO40_24815; histidinol-phosphate aminotransferase: cobC, NRO40_06875, NRO40_09980, hisC, NRO40_23655.
  Tyramine <=> Dopamine. Tyramine + Oxygen + NADH + H+ <=> Dopamine + NAD+ + H2O (R02383, EC 1.14.18.1). Catalysed by tyrosinase: NRO40_16485.
  all-trans-Neurosporene <=> beta-Zeacarotene (R04801, EC 5.5.1.19). Catalysed by lycopene beta-cyclase: NRO40_28365.
  Isopentenyl diphosphate + Geranyl diphosphate <=> 2-cis,6-trans-Farnesyl diphosphate. Geranyl diphosphate + Isopentenyl diphosphate <=> 2-cis,6-trans-Farnesyl diphosphate + Diphosphate (R08528, EC 2.5.1.68). Catalysed by short-chain Z-isoprenyl diphosphate synthase: NRO40_19250.
  Dimethylallyl diphosphate <=> tRNA containing 6-isopentenyladenosine. Dimethylallyl diphosphate + tRNA adenine <=> Diphosphate + tRNA containing 6-isopentenyladenosine (R01122, EC 2.5.1.75). Catalysed by tRNA dimethylallyltransferase: miaA (NRO40_22420).
  Dimethylallyl diphosphate <=> 1-Hydroxy-2-methyl-2-butenyl 4-diphosphate. Dimethylallyl diphosphate + 2 Oxidized ferredoxin + H2O <=> 1-Hydroxy-2-methyl-2-butenyl 4-diphosphate + 2 Reduced ferredoxin + 2 H+ (R08210, EC 1.17.7.4). Catalysed by 4-hydroxy-3-methylbut-2-en-1-yl diphosphate reductase: NRO40_19380.
  Chorismate <=> 3-[(1-Carboxyvinyl)oxy]benzoate. Chorismate <=> 3-[(1-Carboxyvinyl)oxy]benzoate + H2O (R10666, EC 4.2.1.151). Catalysed by chorismate dehydratase: NRO40_17485.
  3-[(1-Carboxyvinyl)oxy]benzoate <=> 6-Amino-6-deoxyfutalosine. S-Adenosyl-L-methionine + 3-[(1-Carboxyvinyl)oxy]benzoate + H2O <=> 6-Amino-6-deoxyfutalosine + L-Methionine + HCO3- (R10667, EC 2.5.1.120). Catalysed by aminodeoxyfutalosine synthase: mqnE (NRO40_17350).
  Dehypoxanthine futalosine <=> Cyclic dehypoxanthine futalosine. Dehypoxanthine futalosine + S-Adenosyl-L-methionine <=> Cyclic dehypoxanthine futalosine + 5'-Deoxyadenosine + L-Methionine (R08588, EC 1.21.98.1). Catalysed by cyclic dehypoxanthinyl futalosine synthase: mqnC (NRO40_17495).
  Cyclic dehypoxanthine futalosine <=> 1,4-Dihydroxy-6-naphthoate. Cyclic dehypoxanthine futalosine <=> 1,4-Dihydroxy-6-naphthoate + Glycerone (R08589, EC 4.1.99.29). Catalysed by 5,8-dihydroxy-2-naphthoate synthase: NRO40_13280.
  Menaquinone <=> Menaquinol. Menaquinone + H+ + NADH <=> Menaquinol + NAD+ (R02964, EC 1.6.5.2). Catalysed by NAD(P)H dehydrogenase (quinone): NRO40_28235; NAD(P)H dehydrogenase (quinone): NRO40_21620; NAD(P)H dehydrogenase (quinone): NRO40_15570, NRO40_16630, NRO40_25865.
  6-Amino-6-deoxyfutalosine <=> Futalosine. 6-Amino-6-deoxyfutalosine + H2O <=> Futalosine + Ammonia (R10695, EC 3.5.4.40). Catalysed by aminodeoxyfutalosine deaminase: NRO40_21890.
  Futalosine <=> Dehypoxanthine futalosine. Futalosine + H2O <=> Dehypoxanthine futalosine + Hypoxanthine (R08587, EC 3.2.2.26). Catalysed by futalosine hydrolase: NRO40_13285.
  (1R,6R)-1,4,5,5a,6,9-Hexahydrophenazine-1,6-dicarboxylate <=> (1R,10aS)-1,4,10,10a-Tetrahydrophenazine-1,6-dicarboxylate. (1R,6R)-1,4,5,5a,6,9-Hexahydrophenazine-1,6-dicarboxylate + Oxygen <=> (1R,10aS)-1,4,10,10a-Tetrahydrophenazine-1,6-dicarboxylate + Hydrogen peroxide (R11489, EC 1.10.3.16). Catalysed by dihydrophenazinedicarboxylate synthase: phzG.
  (1R,10aS)-1,4,10,10a-Tetrahydrophenazine-1,6-dicarboxylate <=> (5aS)-5,5a-Dihydrophenazine-1,6-dicarboxylate. (1R,10aS)-1,4,10,10a-Tetrahydrophenazine-1,6-dicarboxylate + Oxygen <=> (5aS)-5,5a-Dihydrophenazine-1,6-dicarboxylate + Hydrogen peroxide (R11490, EC 1.10.3.16). Catalysed by dihydrophenazinedicarboxylate synthase: phzG.
  Phenazine-1-carboxylate <=> 1-Hydroxyphenazine. Phenazine-1-carboxylate + NADH + Oxygen + H+ <=> 1-Hydroxyphenazine + NAD+ + CO2 + H2O (R11578, EC 1.14.13.218). Catalysed by 5-methylphenazine-1-carboxylate 1-monooxygenase: NRO40_20990, NRO40_23305.
  Phylloquinol <=> Phylloquinone. Phylloquinone + NADH + H+ <=> Phylloquinol + NAD+ (R03816, EC 1.6.5.2). Catalysed by NAD(P)H dehydrogenase (quinone): NRO40_28235; NAD(P)H dehydrogenase (quinone): NRO40_21620; NAD(P)H dehydrogenase (quinone): NRO40_15570, NRO40_16630, NRO40_25865.
  L-Valine <=> 3-Methyl-2-oxobutanoic acid. L-Valine + Pyruvate <=> 3-Methyl-2-oxobutanoic acid + L-Alanine (R01215, EC 2.6.1.66). Catalysed by valine--pyruvate aminotransferase: NRO40_22860; alanine-synthesizing transaminase: NRO40_06580, NRO40_19100.
  L-Valine <=> 3-Methyl-2-oxobutanoic acid. L-Valine + H2O + NAD+ <=> 3-Methyl-2-oxobutanoic acid + Ammonia + NADH + H+ (R01434, EC 1.4.1.23). Catalysed by valine dehydrogenase (NAD+): NRO40_14145.
  2-Oxoglutarate <=> Succinyl-CoA. 2 Reduced ferredoxin + Succinyl-CoA + CO2 + 2 H+ <=> 2 Oxidized ferredoxin + 2-Oxoglutarate + CoA (R01197, EC 1.2.7.11, 1.2.7.3). Catalysed by 2-oxoglutarate/2-oxoacid ferredoxin oxidoreductase subunit alpha: NRO40_17655; 2-oxoglutarate/2-oxoacid ferredoxin oxidoreductase subunit beta: NRO40_17650.
  2-Oxoglutarate <=> Succinyl-CoA. 2-Oxoglutarate + CoA + NAD+ <=> Succinyl-CoA + CO2 + NADH + H+ (R08549, EC 1.2.1.105). Catalysed by dihydrolipoyl dehydrogenase: lpdA; multifunctional 2-oxoglutarate metabolism enzyme: NRO40_20260.
  L-Glutamate <=> 2-Oxoglutarate. 2 L-Glutamate + NADP+ <=> L-Glutamine + 2-Oxoglutarate + NADPH + H+ (R00114, EC 1.4.1.13). Catalysed by glutamate synthase (NADPH) large chain: gltB (NRO40_06775); glutamate synthase (NADPH) small chain: NRO40_06770.
  L-Glutamate <=> L-Glutamyl 5-phosphate. ATP + L-Glutamate <=> ADP + L-Glutamyl 5-phosphate (R00239, EC 2.7.2.11). Catalysed by glutamate 5-kinase: proB (NRO40_09305).
  L-Glutamate <=> N-Acetyl-L-glutamate. Acetyl-CoA + L-Glutamate <=> CoA + N-Acetyl-L-glutamate (R00259, EC 2.3.1.1). Catalysed by amino-acid N-acetyltransferase: NRO40_16900; glutamate N-acetyltransferase / amino-acid N-acetyltransferase: argJ (NRO40_04690); N-acetylglutamate synthase: NRO40_19565.
  N-Acetyl-L-glutamate <=> N-Acetyl-L-glutamate 5-phosphate. ATP + N-Acetyl-L-glutamate <=> ADP + N-Acetyl-L-glutamate 5-phosphate (R02649, EC 2.7.2.8). Catalysed by acetylglutamate kinase: argB (NRO40_04685).
  L-Glutamate + L-Aspartate 4-semialdehyde <=> 2-Oxoglutarate + L-2,4-Diaminobutanoate (R06977, EC 2.6.1.76). Catalysed by diaminobutyrate-2-oxoglutarate transaminase: ectB (NRO40_06095), NRO40_22455, NRO40_24150.
  Links L-2,4-Diaminobutanoate and 1,3-Diaminopropane. L-2,4-Diaminobutanoate <=> 1,3-Diaminopropane + CO2 (R07650, EC 4.1.1.86). Catalysed by L-2,4-diaminobutyrate decarboxylase: NRO40_10260, NRO40_24120, NRO40_24145.
  Uroporphyrinogen I <=> Coproporphyrinogen I. Uroporphyrinogen I <=> Coproporphyrinogen I + 4 CO2 (R04972, EC 4.1.1.37). Catalysed by uroporphyrinogen decarboxylase: hemE.
  Coproporphyrinogen III <=> Coproporphyrin III. Coproporphyrinogen III + 3 Oxygen <=> Coproporphyrin III + 3 Hydrogen peroxide (R04178, EC 1.3.3.15). Catalysed by protoporphyrinogen/coproporphyrinogen III oxidase: hemG.
  Protoporphyrin <=> Magnesium protoporphyrin. ATP + Protoporphyrin + Magnesium cation + H2O <=> ADP + Orthophosphate + Magnesium protoporphyrin + 2 H+ (R03877, EC 6.6.1.1). Catalysed by magnesium chelatase subunit D: NRO40_06035.
  Heme <=> Heme O. Heme + H2O + trans,trans-Farnesyl diphosphate <=> Heme O + Diphosphate (R07411, EC 2.5.1.141). Catalysed by heme o synthase: NRO40_06395.
  Heme O <=> Heme A. Heme O + H2O + 2 Acceptor <=> Heme A + 2 Reduced acceptor (R07412, EC 1.17.99.9). Catalysed by heme a synthase: NRO40_06385.
  Heme <=> Biliverdin. Heme + 6 Reduced ferredoxin + 3 Oxygen + 6 H+ <=> Biliverdin + Fe2+ + CO + 6 Oxidized ferredoxin + 3 H2O (R11579, EC 1.14.15.20). Catalysed by heme oxygenase (biliverdin-producing, ferredoxin): NRO40_07845.
  3-Phospho-D-glycerate <=> 3-Phospho-D-glyceroyl phosphate. ATP + 3-Phospho-D-glycerate <=> ADP + 3-Phospho-D-glyceroyl phosphate (R01512, EC 2.7.2.3). Catalysed by phosphoglycerate kinase: NRO40_06455.
  3-Phospho-D-glycerate <=> 3-Phosphonooxypyruvate. 3-Phospho-D-glycerate + NAD+ <=> 3-Phosphonooxypyruvate + NADH + H+ (R01513, EC 1.1.1.95). Catalysed by D-3-phosphoglycerate dehydrogenase / 2-oxoglutarate reductase: serA (NRO40_21285).
  L-Serine <=> Pyruvate. L-Serine <=> Pyruvate + Ammonia (R00220, EC 4.3.1.17, 4.3.1.19). Catalysed by L-serine dehydratase: NRO40_21085; threonine dehydratase: NRO40_12860, ilvA (NRO40_19040).
  L-Serine <=> O-Phospho-L-serine. O-Phospho-L-serine + H2O <=> L-Serine + Orthophosphate (R00582, EC 3.1.3.3). Catalysed by phosphoserine phosphatase: serB (NRO40_05830).
  O-Phospho-L-serine <=> 3-Phosphonooxypyruvate. O-Phospho-L-serine + 2-Oxoglutarate <=> 3-Phosphonooxypyruvate + L-Glutamate (R04173, EC 2.6.1.52). Catalysed by phosphoserine aminotransferase: serC (NRO40_13090).
  L-Serine <=> L-Cysteine. L-Serine + Hydrogen sulfide <=> L-Cysteine + H2O (R00891, EC 4.2.1.22). Catalysed by cystathionine beta-synthase: NRO40_11785.
  L-Serine <=> L-Cystathionine. L-Serine + L-Homocysteine <=> L-Cystathionine + H2O (R01290, EC 4.2.1.22). Catalysed by cystathionine beta-synthase: NRO40_11785.
  L-Cystathionine <=> L-Cysteine. L-Cystathionine + H2O <=> L-Cysteine + Ammonia + 2-Oxobutanoate (R01001, EC 4.4.1.1). Catalysed by cystathionine gamma-lyase: NRO40_15100.
  L-Cystathionine <=> L-Homocysteine. L-Cystathionine + H2O <=> L-Homocysteine + Ammonia + Pyruvate (R01286, EC 4.4.1.13). Catalysed by cysteine-S-conjugate beta-lyase: NRO40_15970.
  L-Homocysteine <=> L-Methionine. 5-Methyltetrahydrofolate + L-Homocysteine <=> Tetrahydrofolate + L-Methionine (R00946, EC 2.1.1.13). Catalysed by 5-methyltetrahydrofolate--homocysteine methyltransferase: metH (NRO40_05045).
  2-(2'-Methylthio)ethylmalic acid <=> 3-(2'-Methylthio)ethylmalic acid (R08620, EC 4.2.1.170). Catalysed by 3-isopropylmalate/(R)-2-methylmalate dehydratase large subunit: leuC.
  2-Oxo-5-methylthiopentanoic acid <=> Homomethionine. 2-Oxo-5-methylthiopentanoic acid + L-Amino acid <=> Homomethionine + 2-Oxo acid (R08622, EC 2.6.1.-). Catalysed by branched-chain amino acid aminotransferase: NRO40_04535, NRO40_21345.
  L-Homocysteine <=> L-Methionine. S-Methyl-L-methionine + L-Homocysteine <=> 2 L-Methionine (R11063, EC 2.1.1.10). Catalysed by homocysteine S-methyltransferase: mmuM (NRO40_25120).
  D-Glycerate <=> 2-Phospho-D-glycerate. D-Glycerate + ATP <=> 2-Phospho-D-glycerate + ADP (R08572, EC 2.7.1.165). Catalysed by glycerate 2-kinase: NRO40_24710.
  2-Phospho-D-glycerate <=> Phosphoenolpyruvate. 2-Phospho-D-glycerate <=> Phosphoenolpyruvate + H2O (R00658, EC 4.2.1.11). Catalysed by enolase 1/2/3: eno (NRO40_11870).
  2-Phospho-D-glycerate <=> 3-Phospho-D-glycerate (R01518, EC 5.4.2.11). Catalysed by 2,3-bisphosphoglycerate-dependent phosphoglycerate mutase: NRO40_13635.
